2014_06_18_model (marichards/methanococcus): D-Glutamine and D-glutamate metabolism
Organism: an organism or community that the file does not name
3 reactions.
The model file names no subsystems; reactions are grouped by the subsystem or pathway that their identifiers have in BiGG, VMH, KEGG or MetaCyc, so a group may be only a fragment of its pathway.

1. UDP-N-acetylmuramate:L-alanine ligase (ADP-forming) (rxn02286_c0), EC 6.3.2.8
   L-Alanine + ATP + UDP-MurNAc => H + Phosphate + ADP + UDP-N-acetylmuramoyl-L-alanine  (cytosol)

2. UDP-N-acetylmuramoyl-L-alanine:D-glutamate ligase(ADP-forming) (rxn02008_c0), EC 6.3.2.9
   ATP + UDP-N-acetylmuramoyl-L-alanine + D-Glutamate => H + Phosphate + ADP + UDP-N-acetylmuramoyl-L-alanyl-D-glutamate  (cytosol)

3. L-Glutamate racemase (rxn00193_c0), EC 5.1.1.3
   L-Glutamate => D-Glutamate  (cytosol)